One subsystem of AGORA2 Escherichia coli O104 H4 str 11 02318, a genome-scale metabolic model of Escherichia coli O104 H4 str 11 02318, version 2.01: 16 reactions and 20 genes.

- 2-Deoxy-5-hydroxymethylcytidine-5-diphosphate + ATP <=> 2-Deoxy-5-hydroxymethylcytidine-5-triphosphate + ADP in the cytosol. ATP:2-deoxy-5-hydroxymethylcytidine-5-diphosphate phosphotransferase, encoded by WP_000963837.1.
- cytosine + H2O + H+ => Ammonium + uracil in the cytosol. Cytosine Deaminase (EC 3.5.4.1), encoded by BAE66_RS22235 or WP_001295686.1.
- phosphate + Uridine <=> alpha-D-Ribose 1-phosphate + uracil in the cytosol. Pyrimidine-Nucleoside Phosphorylase (Uracil) (EC 2.4.2.2, 2.4.2.3), encoded by WP_000045177.1 or BAE66_RS17005.
- dCTP + 2 H2O => dUMP + Ammonium + Diphosphate in the cytosol. dCTP aminohydrolase (dUMP-forming), encoded by WP_000553555.1 or BAE66_RS07295.
- dUMP + H2O => Deoxyuridine + phosphate in the cytosol. 5-Nucleotidase (dUMP) (EC 3.1.3.5, 3.1.3.89), encoded by BAE66_RS22955 or BAE66_RS10345.
- 5,6-dihydrouracil + H2O => N-carbamoyl-beta-alaninate + H+ in the cytosol. Dihydropyrimidinase (5, 6-Dihydrouracil) (EC 3.5.2.2), encoded by BAE66_RS18990 or BAE66_RS26670 or BAE66_RS26645.
- 5,6-dihydrothymine + H2O => 3-Ureidoisobutyrate + H+ in the cytosol. Dihydropyrimidinase (Dihydrothymine) (EC 3.5.2.2), encoded by BAE66_RS18990 or BAE66_RS26645 or BAE66_RS26670.
- dUTP + H2O => dUMP + H+ + Diphosphate in the cytosol. DUTP Diphosphatase (EC 3.6.1.-, 3.6.1.23, 3.6.1.9), encoded by (WP_000976070.1 or BAE66_RS15660) or (WP_001305111.1 or BAE66_RS12535 or WP_000892317.1).
- 5-Methylcytosine + H2O + H+ => Ammonium + Thymine in the cytosol. 5-Methylcytosine aminohydrolase (EC 3.5.4.1), encoded by BAE66_RS22235 or WP_001295686.1.
- phosphate + Thymidine <=> 2-Deoxy-D-ribose 1-phosphate + Thymine in the cytosol. Thymidine Phosphorylase (EC 2.4.2.2, 2.4.2.4), encoded by WP_000477808.1 or BAE66_RS20305.
- H2O + UMP => phosphate + Uridine in the cytosol. 5-Nucleotidase (UMP) (EC 3.1.3.5), encoded by BAE66_RS22955.
- dCMP + H2O => Deoxycytidine + phosphate in the cytosol. 5-Nucleotidase (dCMP) (EC 3.1.3.5, 3.1.3.89), encoded by BAE66_RS22955.
- Deoxycytidine + H2O + H+ => Deoxyuridine + Ammonium in the cytosol. Deoxycytidine Deaminase (EC 3.5.4.5), encoded by (WP_000553555.1 or BAE66_RS07295) or BAE66_RS23190.
- CMP + H2O => Cytidine + phosphate in the cytosol. 5-Nucleotidase (CMP) (EC 3.1.3.5, 3.1.3.91), encoded by BAE66_RS22955.
- Cytidine + H2O + H+ => Ammonium + Uridine in the cytosol. Cytidine Deaminase (EC 3.5.4.5), encoded by (WP_000553555.1 or BAE66_RS07295) or BAE66_RS23190.
- dTMP + H2O => phosphate + Thymidine in the cytosol. 5-Nucleotidase (dTMP) (EC 3.1.3.35, 3.1.3.5, 3.1.3.89), encoded by BAE66_RS22955.

Genes: WP_000963837.1, BAE66_RS22235, WP_001295686.1, WP_000553555.1, BAE66_RS07295, BAE66_RS23190, BAE66_RS18990, BAE66_RS26670, BAE66_RS26645, WP_000976070.1, BAE66_RS15660, WP_001305111.1, BAE66_RS12535, WP_000892317.1, BAE66_RS22955, BAE66_RS10345, WP_000045177.1, BAE66_RS17005, WP_000477808.1, BAE66_RS20305

Subsystem: Pyrimidine catabolism